One subsystem of KBase model GCF_000007865.1, a genome-scale metabolic model of Mycobacterium avium subsp. paratuberculosis K-10: 3 reactions and 3 genes.
The model file names no subsystems; reactions are grouped by the subsystem or pathway that their identifiers have in BiGG, VMH, KEGG or MetaCyc, so a group may be only a fragment of its pathway.

1. Sedoheptulose 1,7-bisphosphate D-glyceraldehyde-3-phosphate-lyase, EC 4.1.2.-, 4.1.2.13
   Sedoheptulose 1,7-bisphosphate <=> Glycerone-phosphate + D-Erythrose4-phosphate  (cytosol)
   Genes: MAP_RS22095

2. D-Fructose 6-phosphate:D-glyceraldehyde-3-phosphate glycolaldehyde transferase, EC 2.2.1.1
   D-fructose-6-phosphate + Glyceraldehyde3-phosphate <=> D-Xylulose5-phosphate + D-Erythrose4-phosphate  (cytosol)
   Genes: MAP_RS05990

3. D-fructose-6-phosphate D-erythrose-4-phosphate-lyase (adding phosphate; acetyl-phosphate-forming), EC 4.1.2.22
   Phosphate + D-fructose-6-phosphate => H2O + Acetylphosphate + D-Erythrose4-phosphate  (cytosol)
   Genes: MAP_RS08005

Subsystem: Carbon fixation in photosynthetic organisms